Styrene degradation in Sinorhizobium meliloti GR4
Subsystem of Path2Models BMID000000142118, a genome-scale metabolic model of Sinorhizobium meliloti GR4. It holds 7 reactions and 9 genes.
The model assigns no subsystems; reactions are grouped by the KEGG pathway of their KEGG reaction, so a group may be only a fragment of its pathway. Arrows are two-way because the pipeline did not curate directions.

1. Homogentisate:oxygen 1,2-oxidoreductase (decyclizing) (MNXR2959_i), EC 1.13.11.5
   H(+) + 4-maleylacetoacetate ⇌ homogentisate + dioxygen  (intracellular)
   Genes: C770_GR4Chr3069

2. 4-fumarylacetoacetate fumarylhydrolase (MNXR2339_i), EC 3.7.1.2
   H2O + 4-fumarylacetoacetate(2-) ⇌ H(+) + acetoacetate + fumarate(2-)  (intracellular)
   Genes: C770_GR4Chr3068

3. 2-phenylacetamide hydro-lyase (nitrile-forming) (MNXR17614_i), EC 4.2.1.84
   H2O + phenylacetonitrile ⇌ 2-phenylacetamide  (intracellular)
   Genes: C770_GR4Chr2159 or C770_GR4Chr2160

4. 2-phenylacetamide amidohydrolase (MNXR706_i), EC 3.5.1.4
   H(+) + H2O + 2-phenylacetamide ⇌ H(+) + NH4(+) + phenylacetate  (intracellular)
   Genes: C770_RS19125 [C770_GR4pC0020]

5. R05551 (MNXR55043_i), EC 3.5.1.4, 3.5.1.49
   H2O + acrylamide ⇌ acrylate + NH4(+)  (intracellular)
   Genes: C770_RS19125 [C770_GR4pC0020]

6. R05509 (MNXR16161_i), EC 2.8.3.12
   acetate + acryloyl-CoA(4-) ⇌ acrylate + acetyl-CoA(4-)  (intracellular)
   Genes: C770_RS19340 [C770_GR4pC0062] or C770_RS19345 [C770_GR4pC0063] or C770_RS26370 [C770_GR4pD0124] or C770_RS26375 [C770_GR4pD0125]

7. acrylamide hydro-lyase (MNXR11690_i), EC 4.2.1.66, 4.2.1.84
   H2O + acrylonitrile ⇌ acrylamide  (intracellular)
   Genes: C770_GR4Chr2159 or C770_GR4Chr2160

Genes: C770_GR4Chr3069, C770_GR4Chr3068, C770_RS19125, C770_GR4Chr2159, C770_GR4Chr2160, C770_RS19340, C770_RS19345, C770_RS26370, C770_RS26375